The Consensus Genome-Scale Metabolic Model of Yeast (hongzhonglu/digital_cell_course): Transport [c, gm]
Organism: Saccharomyces cerevisiae S288C
6 reactions.

1. H2O transport, cytoplasm-Golgi membrane (r_3662)
   H2O [cytoplasm] <-> H2O [Golgi membrane]

2. phosphate transport, cytoplasm-Golgi membrane (r_3663)
   phosphate [cytoplasm] <-> phosphate [Golgi membrane]

3. H+ transport, cytoplasm-Golgi membrane (r_3664)
   H+ [cytoplasm] <-> H+ [Golgi membrane]

4. carbon dioxide transport, cytoplasm-Golgi membrane (r_3665)
   carbon dioxide [cytoplasm] <-> carbon dioxide [Golgi membrane]

5. ATP transport, cytoplasm-Golgi membrane (r_3666)
   ATP [cytoplasm] <-> ATP [Golgi membrane]

6. ADP transport, cytoplasm-Golgi membrane (r_3667)
   ADP [cytoplasm] <-> ADP [Golgi membrane]